One subsystem of KBase model GCF_000196675.1, a genome-scale metabolic model of Pseudonocardia benzenivorans CB1190: 5 reactions and 9 genes.
The model file names no subsystems; reactions are grouped by the subsystem or pathway that their identifiers have in BiGG, VMH, KEGG or MetaCyc, so a group may be only a fragment of its pathway.

reaction | equation | compartment | EC | gene rule | PMID
ATP:D-ribulose-5-phosphate 1-phosphotransferase | ATP + D-Ribulose5-phosphate <=> ADP + H+ + D-Ribulose 1,5-bisphosphate | cytosol | 2.7.1.19 | PSED_RS07100 | -
3-phospho-D-glycerate carboxy-lyase (dimerizing; D-ribulose-1,5-bisphosphate-forming) | H2O + CO2 + D-Ribulose 1,5-bisphosphate <=> 2 H+ + 2 3-Phosphoglycerate | cytosol | 4.1.1.39 | PSED_RS31105 or PSED_RS31110 | -
Sedoheptulose 1,7-bisphosphate D-glyceraldehyde-3-phosphate-lyase | Sedoheptulose 1,7-bisphosphate <=> Glycerone-phosphate + D-Erythrose4-phosphate | cytosol | 4.1.2.-, 4.1.2.13 | PSED_RS32455 or PSED_RS31100 | -
D-Fructose 6-phosphate:D-glyceraldehyde-3-phosphate glycolaldehyde transferase | D-fructose-6-phosphate + Glyceraldehyde3-phosphate <=> D-Xylulose5-phosphate + D-Erythrose4-phosphate | cytosol | 2.2.1.1 | PSED_RS31080 and PSED_RS17290 and PSED_RS17010 | -
D-fructose-6-phosphate D-erythrose-4-phosphate-lyase (adding phosphate; acetyl-phosphate-forming) | Phosphate + D-fructose-6-phosphate => H2O + Acetylphosphate + D-Erythrose4-phosphate | cytosol | 4.1.2.22 | PSED_RS24170 | -

Genes: PSED_RS07100, PSED_RS32455, PSED_RS31100, PSED_RS31105, PSED_RS31110, PSED_RS24170, PSED_RS31080, PSED_RS17290, PSED_RS17010

Subsystem: Carbon fixation in photosynthetic organisms